Tetracycline biosynthesis in Shewanella baltica BA175
Subsystem of Path2Models BMID000000142192, a genome-scale metabolic model of Shewanella baltica BA175. It holds 1 reaction and 1 gene.
The model assigns no subsystems; reactions are grouped by the KEGG pathway of their KEGG reaction, so a group may be only a fragment of its pathway. Arrows are two-way because the pipeline did not curate directions.

reaction | equation | compartment | EC | gene rule | PMID
Acetyl-CoA:carbon-dioxide ligase (ADP-forming) | H(+) + malonyl-CoA(5-) + ADP + phosphate ⇌ acetyl-CoA(4-) + ATP + bicarbonate | intracellular | 6.4.1.2 | Sbal175_3776 | -